Glutathione metabolism in Homo sapiens
Subsystem of blankName (saracardoso/Metabolic_Models), a genome-scale metabolic model of Homo sapiens. It holds 17 reactions and 33 genes.

1. MAR03933, EC 1.1.1.284
   formylglutathione + H+ + NADH <=> hydroxymethylglutathione + NAD+  (cytosol)
   Genes: ADH5
   Evidence: PMID 18288723

2. MAR03937, EC 3.1.2.12
   formylglutathione + H2O => formate + GSH + H+  (cytosol)
   Genes: ESD
   Evidence: PMID 18288723

3. MAR04116, EC 1.11.1.9, 1.11.1.15
   2 GSH + H2O2 => GSSG + 2 H2O  (cytosol)
   Genes: GPX7 or PRDX1 or PRDX6 or PRDX5 or GPX8 or PRDX3 or GPX4 or PRDX2 or GPX2 or GPX6 or GPX3 or GPX5 or GPX1
   Evidence: PMID 12427732, 2229017, 25178, 28781, 4209402, 6882790, 7437054 Closed in the default model.

4. MAR03868, EC 1.8.1.7
   GSSG + H+ + NADH => 2 GSH + NAD+  (cytosol)
   Genes: GSR
   Evidence: PMID 10781871, 12821209, 237878, 31912, 4380255, 8981046, 9621574

5. MAR04175, EC 2.3.2.2, 3.4.11.4
   GSH + H2O => cys-gly + glutamate  (cytosol)
   Genes: GGT5 or GGT1 or GGTLC2 or GGT7 or GGT2P or GGT6 or GGTLC3
   Evidence: PMID 1968061, 3511062 Closed in the default model.

6. MAR04328, EC 3.4.11.1, 3.4.11.2
   cys-gly + H2O => cysteine + glycine  (cytosol)
   Genes: LAP3 or NPEPPS or ANPEP
   Evidence: PMID 16189153, 9751082 Closed in the default model.

7. MAR04324, EC 6.3.2.2
   ATP + cysteine + glutamate => ADP + gamma-glutamyl-cysteine + H+ + Pi  (cytosol)
   Genes: GCLC and GCLM
   Evidence: PMID 10218110, 10978506

8. MAR04326, EC 6.3.2.3
   ATP + gamma-glutamyl-cysteine + glycine => ADP + GSH + H+ + Pi  (cytosol)
   Genes: GSS
   Evidence: PMID 10978506, 11080313, 2888673 Closed in the default model.

9. MAR08769, EC 2.3.2.2
   alanine [cytosol] + GSH [cytosol] => (5-L-glutamyl)-L-amino acid [extracellular] + cys-gly [extracellular]
   Genes: GGT5 or GGT1 or GGTLC2 or GGT7 or GGT2P or GGTLC1 or GGT6

10. MAR08770, EC 2.3.2.4
   (5-L-glutamyl)-L-amino acid [extracellular] => 5-oxoproline [cytosol] + alanine [cytosol]
   Genes: GGCT or GGACT

11. MAR03889, EC 3.5.2.9
   5-oxoproline + ATP + 2 H2O => ADP + glutamate + H+ + Pi  (cytosol)
   Genes: OPLAH
   Evidence: PMID 10078874, 9516961 Closed in the default model.

12. MAR04329, EC 3.4.11.1, 3.4.11.2
   cys-gly + H2O => cysteine + glycine  (extracellular)
   Genes: LAP3 or NPEPPS or ANPEP
   Evidence: PMID 16189153, 9751082 Closed in the default model.

13. MAR04708, EC 2.3.2.4
   gamma-glutamyl-cysteine => 5-oxoproline + cysteine  (cytosol)
   Genes: GGCT or GGACT
   Evidence: PMID 6137189 Closed in the default model.

14. MAR04120, EC 1.11.1.9, 1.11.1.15
   2 GSH + H2O2 => GSSG + 2 H2O  (extracellular)
   Genes: GPX7 or PRDX1 or PRDX6 or PRDX5 or GPX8 or PRDX3 or GPX4 or PRDX2 or GPX2 or GPX6 or GPX3 or GPX5 or GPX1
   Evidence: PMID 12427732, 2229017, 25178, 28781, 4209402, 6882790, 7437054

15. MAR04176, EC 2.3.2.2, 3.4.11.4
   GSH + H2O => cys-gly + glutamate  (extracellular)
   Genes: GGT5 or GGT1 or GGTLC2 or GGT7 or GGT2P or GGT6 or GGTLC3
   Evidence: PMID 1968061, 3511062 Closed in the default model.

16. MAR03869, EC 1.8.1.7
   GSSG + H+ + NADH => 2 GSH + NAD+  (mitochondria)
   Genes: GSR
   Evidence: PMID 10781871, 12821209, 237878, 31912, 4380255, 8981046, 9621574

17. MAR04121, EC 1.11.1.9, 1.11.1.15
   2 GSH + H2O2 => GSSG + 2 H2O  (mitochondria)
   Genes: GPX7 or PRDX1 or PRDX6 or PRDX5 or GPX8 or PRDX3 or GPX4 or PRDX2 or GPX2 or GPX6 or GPX3 or GPX5 or GPX1
   Evidence: PMID 12427732, 2229017, 25178, 28781, 4209402, 6882790, 7437054 Closed in the default model.